Pathway: Fructose and mannose metabolism - Bradyrhizobium sp. BWA-3-5
KEGG pathway brab00051
Organism: Bradyrhizobium sp. BWA-3-5 (Prokaryotes > Bacteria > Alphaproteobacteria > Bradyrhizobium)
Derived from the reference map by orthology, which does not show that the pathway is active here.
Only part of this genome's gene assignments is listed here.
Class: Metabolism > Carbohydrate metabolism

[Reactions]
- GDP-mannose => GDP-4-dehydro-6-deoxy-D-mannose. GDP-mannose <=> GDP-4-dehydro-6-deoxy-D-mannose + H2O (R00888, EC 4.2.1.47). Catalysed by GDPmannose 4,6-dehydratase: gmd (RX331_11045).
- D-Fructose 1,6-bisphosphate => D-Fructose 6-phosphate. D-Fructose 1,6-bisphosphate + H2O <=> D-Fructose 6-phosphate + Orthophosphate (R00762, EC 3.1.3.11). Catalysed by fructose-1,6-bisphosphatase II / sedoheptulose-1,7-bisphosphatase: glpX (RX331_20210).
- D-Fructose 1,6-bisphosphate <=> D-Glyceraldehyde 3-phosphate. D-Fructose 1,6-bisphosphate <=> Glycerone phosphate + D-Glyceraldehyde 3-phosphate (R01068, EC 4.1.2.13). Catalysed by fructose-bisphosphate aldolase, class II: fba (RX331_32620), fba (RX331_34720).
- D-Glyceraldehyde 3-phosphate <=> Glycerone phosphate (R01015, EC 5.3.1.1). Catalysed by triosephosphate isomerase (TIM): tpiA (RX331_18055).
- D-Fructose 1-phosphate <=> Glycerone phosphate + D-Glyceraldehyde (R02568, EC 4.1.2.13). Catalysed by fructose-bisphosphate aldolase, class II: fba.
- alpha-D-Glucose <=> D-Fructose (R00878, EC 5.3.1.5). Catalysed by xylose isomerase: xylA (RX331_30150).
- L-Fucono-1,5-lactone => L-Fuconate. L-Fucono-1,5-lactone + H2O <=> L-Fuconate (R10689, EC 3.1.1.120). Catalysed by L-fucono-1,5-lactonase: RX331_30125.
